SRR9206360.asm1 (Gibbons-Lab/2021_microbiome_course_data): Lysine biosynthesis
Organism: an organism or community that the file does not name
5 reactions and 5 genes.
The model file names no subsystems; reactions are grouped by the subsystem or pathway that their identifiers have in BiGG, VMH, KEGG or MetaCyc, so a group may be only a fragment of its pathway.

- 2,3-Dihydrodipicolinate + H+ + NADH -> NAD+ + 2,3,4,5-Tetrahydrodipicolinate in the cytosol. Dihydrodipicolinate reductase (NADH) reversible (EC 1.3.1.26), encoded by k141_86_53.
- Acetyl-CoA + H2O + 2,3,4,5-Tetrahydrodipicolinate <-> CoA + N-Acetyl-L-2-amino-6-oxopimelate in the cytosol. L-2,3,4,5-tetrahydrodipicolinate N2-acetyltransferase (EC 2.3.1.-, 2.3.1.89), encoded by k141_22_59 or k141_75_75.
- L-Glutamate + N-Acetyl-L-2-amino-6-oxopimelate <-> 2-Oxoglutarate + N6-Acetyl-LL-2,6-diaminoheptanedioate in the cytosol. E N-acetyl-L,L-diaminopimelate aminotransferase (EC 2.6.1.-), encoded by k141_50_410.
- Acetyl-CoA + 2-Oxoglutarate + H2O + 2 H+ <-> CoA + 2 Hydroxybutane 1 2 4 tricarboxylate C7H7O7 in the cytosol. AACT, encoded by k141_42_2.
- Homoisocitrate C7H7O7 + NAD+ <-> 2 Oxoadipate + CO2 + 3 H+ + NADH in the cytosol. HICITD, encoded by k141_42_2.

Genes: k141_42_2, k141_50_410, k141_86_53, k141_22_59, k141_75_75